Phenylalanine metabolism in Singulisphaera acidiphila (strain ATCC BAA-1392 / DSM 18658 / VKM B-2454 / MOB10)
Subsystem of Path2Models BMID000000142412, a genome-scale metabolic model of Singulisphaera acidiphila (strain ATCC BAA-1392 / DSM 18658 / VKM B-2454 / MOB10). It holds 13 reactions and 9 genes.
The model assigns no subsystems; reactions are grouped by the KEGG pathway of their KEGG reaction, so a group may be only a fragment of its pathway. Arrows are two-way because the pipeline did not curate directions.

1. Phenylpyruvate:oxygen oxidoreductase (hydroxylating,decarboxylating) (MNXR4405_i), EC 1.13.11.27
   CO(2) + (2-hydroxyphenyl)acetate <=> keto-phenylpyruvate + dioxygen  (intracellular)
   Genes: Sinac_1068

2. Phenethylamine:oxygen oxidoreductase (deaminating) (MNXR4149_i), EC 1.4.3.21, 1.4.3.22, 1.4.3.4, 1.4.3.6
   H2O + dioxygen + phenylethylamine <=> NH4(+) + hydrogen peroxide + phenylacetaldehyde  (intracellular)
   Genes: Sinac_0279

3. L-phenylalanine:NAD+ oxidoreductase (deaminating) (MNXR7121_i), EC 1.4.1.20, 1.4.1.9
   H2O + NAD(+) + L-phenylalanine <=> H(+) + NADH(2-) + NH4(+) + keto-phenylpyruvate  (intracellular)
   Genes: Sinac_1147 or Sinac_1388

4. trans-cinnamate,NADH:oxygen oxidoreductase (2,3-hydroxylating) (MNXR1169_i), EC 1.14.12.19
   H(+) + NADH(2-) + dioxygen + (2E)-3-phenylprop-2-enoate <=> (2E)-3-(cis-5,6-dihydroxycyclohexa-1,3-dien-1-yl)prop-2-enoate + NAD(+)  (intracellular)
   Genes: Sinac_5289

5. 3-phenylpropanoate,NADH:oxygen oxidoreductase (2,3-hydroxylating) (MNXR4410_i), EC 1.14.12.19
   H(+) + NADH(2-) + 3-phenylpropionate + dioxygen <=> 3-(cis-5,6-dihydroxycyclohexa-1,3-dienyl)propanoate + NAD(+)  (intracellular)
   Genes: Sinac_5289

6. acetaldehyde:NAD+ oxidoreductase (CoA-acetylating) (MNXR353_i), EC 1.2.1.10
   H(+) + NADH(2-) + acetyl-CoA(4-) <=> CoA + acetaldehyde + NAD(+)  (intracellular)
   Genes: Sinac_1769

7. (S)-3-hydroxyacyl-CoA:NAD+ oxidoreductase (MNXR60328_i), EC 1.1.1.157, 1.1.1.35
   H(+) + NADH(2-) + 3-oxoadipyl-CoA(5-) <=> 3-hydroxyadipyl-CoA + NAD(+)  (intracellular)
   Genes: Sinac_3405

8. (3S)-3-hydroxyacyl-CoA hydro-lyase (MNXR60329_i), EC 4.2.1.17
   H2O + 2,3-didehydroadipoyl-CoA <=> 3-hydroxyadipyl-CoA  (intracellular)
   Genes: Sinac_3405

9. L-Phenylalanine:oxygen oxidoreductase (deaminating) (MNXR10200_i), EC 1.4.3.2
   H2O + dioxygen + L-phenylalanine <=> NH4(+) + keto-phenylpyruvate + hydrogen peroxide  (intracellular)
   Genes: Sinac_1147 or Sinac_1388

10. L-Phenylalanine:2-oxoglutarate aminotransferase (MNXR32168_i), EC 2.6.1.1, 2.6.1.24, 2.6.1.42, 2.6.1.5, 2.6.1.57, 2.6.1.58, 2.6.1.60, 2.6.1.7, 2.6.1.9
   2-oxoglutarate + L-phenylalanine <=> keto-phenylpyruvate + L-glutamate  (intracellular)
   Genes: Sinac_1147 or Sinac_1388

11. D-Phenylalanine:2-oxoglutarate aminotransferase (MNXR14849_i), EC 2.6.1.21
   2-oxoglutarate + D-phenylalanine zwitterion <=> keto-phenylpyruvate + D-glutamate  (intracellular)
   Genes: Sinac_1475

12. L-phenylalanine:pyruvate aminotransferase (MNXR8072_i), EC 2.6.1.58
   pyruvate + L-phenylalanine <=> keto-phenylpyruvate + L-alanine zwitterion  (intracellular)
   Genes: Sinac_1147 or Sinac_1388

13. N-Benzoylglycine amidohydrolase (MNXR3787_i), EC 3.5.1.32
   benzoate + glycine <=> N-benzoylglycine + H2O  (intracellular)
   Genes: Sinac_1199

Genes: Sinac_0279, Sinac_1068, Sinac_1147, Sinac_1388, Sinac_1475, Sinac_5289, Sinac_1199, Sinac_1769, Sinac_3405